One subsystem of iJO1366 (benit005/ADI_pathway), a genome-scale metabolic model of Escherichia coli str. K-12 substr. MG1655: 40 reactions and 41 genes.
The model file names no subsystems; reactions are grouped by the subsystem or pathway that their identifiers have in BiGG, VMH, KEGG or MetaCyc, so a group may be only a fragment of its pathway.

reaction | equation | compartment | EC | gene rule | PMID
Acetylornithine deacetylase | N2-Acetyl-L-ornithine + H2O → Acetate + Ornithine | cytosol | 3.5.1.16, 3.5.1.14 | argE | -
Ornithine Decarboxylase | H+ + Ornithine → CO2 + Putrescine | cytosol | 4.1.1.17 | speC or speF | -
Putrescine Transaminase | 2-Oxoglutarate + Putrescine → 4-Aminobutanal + L-Glutamate | cytosol | 2.6.1.29, 2.6.1.82 | patA | -
Aminobutyraldehyde dehydrogenase | 4-Aminobutanal + H2O + Nicotinamide adenine dinucleotide → 4-Aminobutanoate + 2 H+ + Nicotinamide adenine dinucleotide - reduced | cytosol | 1.2.1.19, 1.2.1.3, 1.2.1.- | patD | -
4-aminobutyrate transaminase | 4-Aminobutanoate + 2-Oxoglutarate → L-Glutamate + Succinic semialdehyde | cytosol | 2.6.1.19 | gabT or puuE | -
N-acetylglutamate synthase | Acetyl-CoA + L-Glutamate → N-Acetyl-L-glutamate + Coenzyme A + H+ | cytosol | 2.3.1.1 | argA | -
Acetylglutamate kinase | N-Acetyl-L-glutamate + ATP → N-Acetyl-L-glutamyl 5-phosphate + ADP | cytosol | 2.7.2.8 | argB | -
N-acetyl-g-glutamyl-phosphate reductase | N-Acetyl-L-glutamate 5-semialdehyde + Nicotinamide adenine dinucleotide phosphate + Phosphate ⇌ N-Acetyl-L-glutamyl 5-phosphate + H+ + Nicotinamide adenine dinucleotide phosphate - reduced | cytosol | 1.2.1.38 | argC | -
Acetylornithine transaminase | N2-Acetyl-L-ornithine + 2-Oxoglutarate ⇌ N-Acetyl-L-glutamate 5-semialdehyde + L-Glutamate | cytosol | 2.6.1.11 | astC or argD | -
N-acetylornithine deacetylase | N-Acetyl-L-glutamate 5-semialdehyde + H2O → Acetate + L-Glutamate 5-semialdehyde | cytosol | - | argE | -
L-glutamate 5-semialdehyde dehydratase (spontaneous) | L-Glutamate 5-semialdehyde → 1-Pyrroline-5-carboxylate + H2O + H+ | cytosol | - | none (spontaneous) | -
1-pyrroline-5-carboxylate dehydrogenase | 1-Pyrroline-5-carboxylate + 2 H2O + Nicotinamide adenine dinucleotide → L-Glutamate + H+ + Nicotinamide adenine dinucleotide - reduced | cytosol | 1.5.1.12, 1.2.1.88 | putA | -
Glutamate 5-kinase | ATP + L-Glutamate → ADP + L-Glutamate 5-phosphate | cytosol | 2.7.2.11 | proB | -
Glutamate-5-semialdehyde dehydrogenase | L-Glutamate 5-phosphate + H+ + Nicotinamide adenine dinucleotide phosphate - reduced → L-Glutamate 5-semialdehyde + Nicotinamide adenine dinucleotide phosphate + Phosphate | cytosol | 1.2.1.41 | proA | -
Pyrroline-5-carboxylate reductase | 1-Pyrroline-5-carboxylate + 2 H+ + Nicotinamide adenine dinucleotide phosphate - reduced → Nicotinamide adenine dinucleotide phosphate + L-Proline | cytosol | 1.5.1.2 | proC | -
Proline dehydrogenase | Flavin adenine dinucleotide oxidized + L-Proline → 1-Pyrroline-5-carboxylate + Flavin adenine dinucleotide reduced + H+ | cytosol | 1.5.-.-, 1.5.99.8 | putA | -
Gamma-hydroxybutyrate dehydrogenase (NADH) | H+ + Nicotinamide adenine dinucleotide - reduced + Succinic semialdehyde ⇌ Gamma-hydroxybutyrate + Nicotinamide adenine dinucleotide | cytosol | 1.1.1.61 | yihU | -
Succinate-semialdehyde dehydrogenase (NAD) | H2O + Nicotinamide adenine dinucleotide + Succinic semialdehyde → 2 H+ + Nicotinamide adenine dinucleotide - reduced + Succinate | cytosol | 1.2.1.16, 1.2.1.24 | sad | -
Succinate-semialdehyde dehydrogenase (NADP) | H2O + Nicotinamide adenine dinucleotide phosphate + Succinic semialdehyde → 2 H+ + Nicotinamide adenine dinucleotide phosphate - reduced + Succinate | cytosol | 1.2.1.79, 1.2.1.16 | gabD or sad | -
Spermidine synthase | S-Adenosylmethioninamine + Putrescine → 5-Methylthioadenosine + H+ + Spermidine | cytosol | 2.5.1.16 | speE | -
Methylthioadenosine nucleosidase | 5-Methylthioadenosine + H2O → 5-Methylthio-D-ribose + Adenine | cytosol | 3.2.2.9, 3.2.2.16 | mtn | -
Glutathionylspermidine synthetase | ATP + Reduced glutathione + Spermidine → ADP + Glutathionylspermidine + H+ + Phosphate | cytosol | 6.3.1.8, 6.3.1.9 | gss | -
Glutathionylspermidine amidase | Glutathionylspermidine + H2O → Reduced glutathione + Spermidine | cytosol | 3.5.1.-, 3.5.1.78 | gss | -
Spermidine acetyltransferase | Acetyl-CoA + Spermidine → N1-Acetylspermidine + Coenzyme A + H+ | cytosol | 2.3.1.57 | speG | -
Spermidine acetyltransferase (N8) | Acetyl-CoA + Spermidine → Coenzyme A + H+ + N8-Acetylspermidine | cytosol | 2.6.1.29, 2.3.1.57 | speG | -
Ornithine carbamoyltransferase | Carbamoyl phosphate + Ornithine ⇌ L-Citrulline + H+ + Phosphate | cytosol | 2.1.3.3 | argI or argF | -
Argininosuccinate synthase | L-Aspartate + ATP + L-Citrulline → AMP + N(omega)-(L-Arginino)succinate + H+ + Diphosphate | cytosol | 6.3.4.5 | argG | -
Argininosuccinate lyase | N(omega)-(L-Arginino)succinate ⇌ L-Arginine + Fumarate | cytosol | 4.3.2.1 | argH | -
Arginine succinyltransferase | L-Arginine + Succinyl-CoA → Coenzyme A + H+ + N2-Succinyl-L-arginine | cytosol | 2.3.1.109 | astA | -
Succinylarginine dihydrolase | 2 H2O + 2 H+ + N2-Succinyl-L-arginine → CO2 + 2 Ammonium + N2-Succinyl-L-ornithine | cytosol | 3.5.3.23 | astB | -
Succinylornithine transaminase | 2-Oxoglutarate + N2-Succinyl-L-ornithine → L-Glutamate + N2-Succinyl-L-glutamate 5-semialdehyde | cytosol | 2.6.1.81 | astC | -
Succinylglutamic semialdehyde dehydrogenase | H2O + Nicotinamide adenine dinucleotide + N2-Succinyl-L-glutamate 5-semialdehyde → 2 H+ + Nicotinamide adenine dinucleotide - reduced + N2-Succinyl-L-glutamate | cytosol | 1.2.1.71 | astD | -
Succinylglutamate desuccinylase | H2O + N2-Succinyl-L-glutamate → L-Glutamate + Succinate | cytosol | 3.5.1.96 | astE | -
Arginine decarboxylase | L-Arginine + H+ → Agmatine + CO2 | cytosol | 4.1.1.19 | adiA | -
Agmatinase | Agmatine + H2O → Putrescine + Urea | cytosol | 3.5.3.11 | speB | -
Adenosylmethionine decarboxylase | S-Adenosyl-L-methionine + H+ → S-Adenosylmethioninamine + CO2 | cytosol | 4.1.1.50 | speD | -
Aminopropylcadaverine synthase | 1,5-Diaminopentane + S-Adenosylmethioninamine → 5-Methylthioadenosine + H+ + N-3-aminopropyl-1,5-diaminopentane | cytosol | 2.5.1.16 | speE | -
Aminopeptidase (pro-gly) | H2O + L-Prolinylglycine → Glycine + L-Proline | cytosol | - | pepA or pepD or pepB or pepN | -
Carbamoyl-phosphate synthase (glutamine-hydrolysing) | 2 ATP + L-Glutamine + H2O + Bicarbonate → 2 ADP + Carbamoyl phosphate + L-Glutamate + 2 H+ + Phosphate | cytosol | 6.3.5.5 | carA and carB | -
Arginine decarboxylase | L-Arginine + H+ → Agmatine + CO2 | periplasm | 4.1.1.19 | speA | -

Subsystem: Arginine and proline metabolism